SYNPD (opencobra/COBRA.papers): Valine, leucine, and isoleucine metabolism
Organism: Homo sapiens
36 reactions and 38 genes.

1. Methylmalonyl Coenzyme A Epimerase/Racemase (MMEm), EC 5.1.99.1
   (R)-Methylmalonyl Coenzyme A ⇌ (S)-Methylmalonyl Coenzyme A  (mitochondrion)
   Genes: MCEE
   Evidence: PMID 11481338

2. Methylmalonyl Coenzyme A Decarboxylase, Mitochondrial (MMCDm), EC 4.1.1.9
   H+ + (S)-Methylmalonyl Coenzyme A → CO2 + Propanoyl Coenzyme A  (mitochondrion)
   Genes: MLYCD
   Evidence: PMID 12123667, 12955715
   Note: JLR mitochondrial isoform - NCD

3. Acetyl Coenzyme A C-Acetyltransferase, Mitochondrial (ACACT10m), EC 2.3.1.9
   CoA + 2-Methylacetoacetyl Coenzyme A ⇌ Acetyl Coenzyme A + Propanoyl Coenzyme A  (mitochondrion)
   Genes: ACAT1 or HADHB or ACAA2
   Evidence: PMID 676035
   Note: MM. 2-Methyl-3-acetoacetyl-CoA excreted into urine for patients with disease deficiency

4. Acetylation of Isoleucine (ACILEm)
   Acetyl Coenzyme A + L-Isoleucine → H+ + CoA + Acetyl Isoleucine (Chemspider Id: 9964364)  (mitochondrion)
   Evidence: PMID 24816252
   Note: metabolome data: actyl-threonine in blood. Similar activity as EC 2.3.1.1 - amino-acid N-acetyltransferase, localization in mitochondrial. One proton added to product side for mass and charge balance.

5. Acetylation of Leucine (ACLEUm)
   Acetyl Coenzyme A + L-Leucine → H+ + CoA + N-Acetylleucine  (mitochondrion)
   Evidence: PMID 24816252
   Note: metabolome data: actyl-threonine in blood. Similar activity as EC 2.3.1.1 - amino-acid N-acetyltransferase, localization in mitochondrial. One proton added to product side for mass and charge balance.

6. (S)-Methylmalonyl Coenzyme A Hydrolase (r0571), EC 3.1.2.17
   H2O + (S)-Methylmalonyl Coenzyme A ⇌ H+ + CoA + Methylmalonate  (mitochondrion)
   Evidence: PMID 3071714, 6885824

7. (S)-Methylmalonate Semialdehyde:NAD+ Oxidoreductase Valine, Leucine And Isoleucine Degradation (r0643), EC 1.2.1.3
   H2O + NAD+ + 2-Methyl-3-Oxopropanoate ⇌ 2 H+ + NADH + Methylmalonate  (mitochondrion)
   Genes: ALDH3A2 or ALDH2 or ALDH1B1 or ALDH9A1 or ALDH7A1
   Evidence: PMID 10947204, 10989432, 1527093, 16683190, 8120000, 8155713, 8634152, 9787093

8. Methylmalonyl Coenzyme A Mutase (MMMm), EC 5.4.99.2
   (R)-Methylmalonyl Coenzyme A ⇌ Succinyl Coenzyme A  (mitochondrion)
   Genes: MMUT
   Evidence: PMID 8990001

9. Methylmalonate-Semialdehyde Dehydrogenase (MMSAD1m), EC 1.2.1.27
   NAD+ + CoA + 2-Methyl-3-Oxopropanoate → NADH + CO2 + Propanoyl Coenzyme A  (mitochondrion)
   Genes: ALDH6A1
   Evidence: PMID 10947204, 1527093
   Note: TV Also converts propanal to propanoyl-CoA

10. Valine Transaminase (VALTA), EC 2.6.1.42
   2-Oxoglutarate + L-Valine ⇌ L-Glutamate + 3-Methyl-2-Oxobutanoate  (cytosol)
   Genes: BCAT1
   Evidence: PMID 6933702, 9165094

11. Formation of 2-Hydroxy-Isovalerate (2HIVc), EC 1.1.1.27
   H+ + NADH + 3-Methyl-2-Oxobutanoate ⇌ NAD+ + 2-Hydroxy-Isovalerate  (cytosol)
   Genes: (LDHB and LDHA) or LDHAL6A or LDHC or LDHA or LDHC or UEVLD or LDHB or LDHAL6B
   Evidence: PMID 1429566
   Note: A common clinical finding in maple syrup urine disease (MSUD) is increased concentrations in plasma and urine of valine, leucine, and isoleucine and their branched chain 2-keto- and 2-hydroxy acid metabolites. This is the result of partial, intermittent, or complete loss of activity of one or more components making up the branched chain 2-ketoacid dehydrogenase (BCKD) complex. Restricted oxidative decarboxylation of 2-ketoisovaleric, 2-ketoisocaproic, and 2-keto-3-methylvaleric acids to isobutyryl-CoA, isovaleryl-CoA, and 2-methylbutyryl-CoA, respectively, causes the accumulation of these 2-ke

12. Isoleucine Transaminase (ILETA), EC 2.6.1.42
   2-Oxoglutarate + L-Isoleucine ⇌ L-Glutamate + 3-Methyl-2-Oxopentanoate  (cytosol)
   Genes: BCAT1
   Evidence: PMID 6933702, 9165094

13. Formation of 2-Hydroxy-3-Methyl-Valerate (2H3MVc), EC 1.1.1.27
   H+ + NADH + 3-Methyl-2-Oxopentanoate ⇌ NAD+ + 2-Hydroxy-3-Methyl-Valerate  (cytosol)
   Genes: (LDHB and LDHA) or LDHAL6A or LDHC or LDHA or LDHC or UEVLD or LDHB or LDHAL6B
   Evidence: PMID 1429566
   Note: A common clinical finding in maple syrup urine disease (MSUD) is increased concentrations in plasma and urine of valine, leucine, and isoleucine and their branched chain 2-keto- and 2-hydroxy acid metabolites. This is the result of partial, intermittent, or complete loss of activity of one or more components making up the branched chain 2-ketoacid dehydrogenase (BCKD) complex. Restricted oxidative decarboxylation of 2-ketoisovaleric, 2-ketoisocaproic, and 2-keto-3-methylvaleric acids to isobutyryl-CoA, isovaleryl-CoA, and 2-methylbutyryl-CoA, respectively, causes the accumulation of these 2-ke

14. Leucine Transaminase (LEUTA), EC 2.6.1.6
   2-Oxoglutarate + L-Leucine ⇌ L-Glutamate + 4-Methyl-2-Oxopentanoate  (cytosol)
   Genes: BCAT1
   Evidence: PMID 6933702, 9165094

15. Formation of 3-Hydroxy-Isovalerate (3HIVAcm)
   H2O + 3-Hydroxyisovaleryl Coenzyme A → H+ + CoA + 3-Hydroxyisovaleric Acid  (mitochondrion)
   Evidence: PMID 4684367, 7116632
   Note: 3-OH-isovalerate, another major metabolite, is derived through the action of a crtonase on 3-methyl-crotonyl-CoA and the subsequent hydrolysis of the CoA-ester. There is increased excretion of lactate, glutarate, 3-hydroxyisovalerate and 3-methylglutaconate during clinical episodes of propionic acidemia

16. N-Acetyl-leucine acylase (acleua)
   H2O + N-Acetylleucine → Acetate + L-Leucine  (cytosol)
   Genes: ACY1

17. N-Acetyl-isoleucine acylase (acileua)
   H2O + Acetyl Isoleucine (Chemspider Id: 9964364) → Acetate + L-Isoleucine  (cytosol)
   Genes: ACY1

18. L-3-Aminoisobutyrate Transaminase, Mitochondrial (3AIBTm), EC 2.6.19.4
   2-Methyl-3-Oxopropanoate + L-Glutamate ⇌ 2-Oxoglutarate + (S)-3-Aminoisobutyric Acid  (mitochondrion)
   Genes: ABAT or ABAT

19. Isoleucine Transaminase, Mitochondrial (ILETAm), EC 2.6.1.42
   2-Oxoglutarate + L-Isoleucine ⇌ L-Glutamate + 3-Methyl-2-Oxopentanoate  (mitochondrion)
   Genes: BCAT2
   Evidence: PMID 6933702, 9165094

20. 2-Oxoisovalerate Dehydrogenase (Acylating (OIVD3m), EC 1.2.1, 1.2.1.25
   NAD+ + CoA + 3-Methyl-2-Oxopentanoate → NADH + CO2 + 2-Methylbutanoyl Coenzyme A  (mitochondrion)
   Genes: (DBT) and (BCKDHB and BCKDHA) and (DLD) or (DBT) and (DLD) and (BCKDHB and BCKDHA)
   Evidence: PMID 1429740, 2914958

21. (S)-2-Methylbutanoyl Coenzyme A:Acceptor 2, 3-Oxidoreductase Valine, Leucine And Isoleucine Degradation (r0603), EC 1.3.99.12
   2-Methylbutanoyl Coenzyme A + Ubiquinone-10 → 2-Methylcrotonoyl Coenzyme A + Ubiquinol-10  (mitochondrion)
   Genes: (ACADM and ACADSB) or (ACADSB and ACADS)
   Evidence: PMID 6401712

22. 2-Methylprop-2-Enoyl Coenzyme A (2-Methylbut-2-Enoyl Coenzyme A), Mitochondrial (ECOAH9m), EC 4.2.1.17
   H2O + 2-Methylcrotonoyl Coenzyme A ⇌ (2S,3S)-3-Hydroxy-2-Methylbutanoyl Coenzyme A  (mitochondrion)
   Genes: ECHS1 or (HADHA and HADHB)
   Evidence: PMID 9073515
   Note: MM. based on assigned short chain enoyl-CoA hydratase activity

23. 3-Hydroxyacyl Coenzyme A Dehydrogenase (2-Methylacetoacetyl Coenzyme A), Mitochondrial (HACD9m), EC 1.1.1.35
   NAD+ + (2S,3S)-3-Hydroxy-2-Methylbutanoyl Coenzyme A ⇌ H+ + NADH + 2-Methylacetoacetyl Coenzyme A  (mitochondrion)
   Genes: HSD17B10 or EHHADH or HADH
   Evidence: PMID 12872843
   Note: MM. inborn deficiency enzyme causes accumulation of substrate 3-hydroxy-2-methylbutyric acid

24. Formation of 2-Methyl-3-Hydroxy-Butyrate (2M3HBUc)
   H2O + (2S,3S)-3-Hydroxy-2-Methylbutanoyl Coenzyme A → H+ + CoA + 2-Methyl-3-Hydroxy-Butyrate  (mitochondrion)
   Evidence: PMID 10755375, 1861461, 8487503
   Note: The formation of the normal urinary metabolite 3-hydroxy-2-methylbutanoic acid (HMBA), excreted in abnormally high amounts in beta-ketothiolase deficiency, is not absolutely clarified. Metabolic pathways involving this metabolite are isoleucine catabolism, as well as presumably beta-oxidation of fatty acids and ketogenesis. The latter two pathways are distinguishable in their enantioselectivity. Enantioselective analysis gives further information on interfering metabolic pathways and the selectivity of the enzyme(s) forming HMBA. Different ratios of the stereoisomers of HMBA in control urine s

25. Leucine Transaminase, Mitochondrial (LEUTAm), EC 2.6.1.6
   2-Oxoglutarate + L-Leucine ⇌ L-Glutamate + 4-Methyl-2-Oxopentanoate  (mitochondrion)
   Genes: BCAT2
   Evidence: PMID 6933702, 9165094

26. 2-Oxoisovalerate Dehydrogenase (Acylating (OIVD1m), EC 1.2.1, 1.2.1.25
   NAD+ + CoA + 4-Methyl-2-Oxopentanoate → NADH + CO2 + Isovaleryl Coenzyme A  (mitochondrion)
   Genes: (DBT) and (BCKDHB and BCKDHA) and (DLD) or (DBT) and (DLD) and (BCKDHB and BCKDHA)
   Evidence: PMID 1429740, 2914958

27. Acyl Coenzyme A Dehydrogenase (Isovaleryl Coenzyme A), Mitochondrial (ACOAD8m), EC 1.3.99.10
   FAD + Isovaleryl Coenzyme A → FADH2 + 3-Methylbut-2-Enoyl Coenzyme A  (mitochondrion)
   Genes: IVD
   Evidence: PMID 9214289

28. Methylcrotonoyl Coenzyme A Carboxylase, Mitochondrial (MCCCrm), EC 6.4.1.4
   ATP + Bicarbonate + 3-Methylbut-2-Enoyl Coenzyme A → H+ + ADP + Orthophosphate + Trans-3-Methylglutaconyl Coenzyme A  (mitochondrion)
   Genes: MCCC1 and MCCC2
   Evidence: PMID 11181649, 11406611

29. Formation of 3-Methyl-Glutaconate (3MGLUTACc)
   H2O + Trans-3-Methylglutaconyl Coenzyme A → H+ + CoA + 3-Methyl-Glutaconate  (mitochondrion)
   Evidence: PMID 7603789
   Note: The branched-chain organic acid, 3-methylglutaconic acid, is an intermediate (as the CoA thioester) in the leucine degradative pathway as well as the mevalonate shunt, a pathway that links isoprenoid metabolism with mitochondrial acetyl-CoA metabolism. Because the majority of patients with abnormal 3-methylglutaconic aciduria or acidemia appear to have normal leucine metabolism, we have speculated that some patients with 3-methylglutaconic aciduria may have defects of polyisoprenoid or sterol biosynthesis leading to overflow of isoprenoid precursors to 3-methylglutaconate via the mevalonate sh

30. 3-Methylbutanoyl Coenzyme A: (Acceptor) 2, 3-Oxidoreductase Valine, Leucine And Isoleucine Degradation (r0655), EC 1.3.99.10
   Isovaleryl Coenzyme A + Ubiquinone-10 → 3-Methylbut-2-Enoyl Coenzyme A + Ubiquinol-10  (mitochondrion)
   Genes: ACADM or IVD
   Evidence: PMID 3597357, 9214289

31. Valine Transaminase, Mitochondiral (VALTAm), EC 2.6.1.42
   2-Oxoglutarate + L-Valine ⇌ L-Glutamate + 3-Methyl-2-Oxobutanoate  (mitochondrion)
   Genes: BCAT2
   Evidence: PMID 6933702, 9165094

32. 2-Oxoisovalerate Dehydrogenase (Acylating (OIVD2m), EC 1.2.1.25
   NAD+ + CoA + 3-Methyl-2-Oxobutanoate → NADH + CO2 + Isobutyryl Coenzyme A  (mitochondrion)
   Genes: (DBT) and (BCKDHB and BCKDHA) and (DLD) or (DBT) and (DLD) and (BCKDHB and BCKDHA)
   Evidence: PMID 1429740, 2914958

33. Acyl Coenzyme A Dehydrogenase (Isobutyryl Coenzyme A), Mitochondrial (ACOAD9m), EC 1.3.99.12
   FAD + Isobutyryl Coenzyme A → FADH2 + 2-Methylprop-2-Enoyl Coenzyme A  (mitochondrion)
   Genes: ACADM or ACAD8
   Evidence: PMID 11013134

34. 3-Hydroxyacyl Coenzyme A Dehydratase (3-Hydroxyisobutyryl Coenzyme A), Mitochondrial (ECOAH12m), EC 4.2.1.17
   H2O + 2-Methylprop-2-Enoyl Coenzyme A ⇌ (S)-3-Hydroxyisobutyryl Coenzyme A  (mitochondrion)
   Genes: ECHS1 or (HADHA and HADHB)
   Evidence: PMID 9073515
   Note: MM. based on assigned short chain enoyl-CoA hydratase activity

35. 3-Hydroxyisobutyryl Coenzyme A Hydrolase, Mitochondrial (3HBCOAHLm), EC 3.1.2.4
   H2O + (S)-3-Hydroxyisobutyryl Coenzyme A → H+ + CoA + 3-Hydroxy-2-Methylpropanoate  (mitochondrion)
   Evidence: PMID 8824301

36. (S)-3-Hydroxyisobutyryl Coenzyme A Hydro-Lyase Valine, Leucine And Isoleucine Degradation (r0669), EC 4.2.1.17
   H2O + 2-Methylprop-2-Enoyl Coenzyme A → 3-Hydroxyisobutyryl Coenzyme A  (mitochondrion)
   Genes: HADHA and EHHADH and ECHS1
   Evidence: PMID 10671535, 12467702